RAW264_7_v3 (chebaleksandr/MACROPHAGE_BI_2018): Fatty acid activation
Organism: Mus musculus
13 reactions and 7 genes.

- ATP + CoA + tetradecanoate (n-C14:0) -> AMP + Diphosphate + Tetradecanoyl-CoA (n-C14:0CoA) in the cytoplasm. FACOAL140i, encoded by Acsl3.
- ATP + CoA + Hexadecanoate (n-C16:0) -> AMP + Palmitoyl-CoA (n-C16:0CoA) + Diphosphate in the cytoplasm. FACOAL160i, encoded by (Acsl3) or (S0001) or (Acsl5) or (S0001) or (Acsl1) or (Acsl3).
- ATP + CoA + Hexadecenoate (n-C16:1) <-> AMP + Hexadecenoyl-CoA (n-C16:1CoA) + Diphosphate in the cytoplasm. Fatty acid  CoA ligase  hexadecenoate, encoded by Acsl1.
- ATP + CoA + octadecanoate (n-C18:0) -> AMP + Diphosphate + Stearoyl-CoA (n-C18:0CoA) in the cytoplasm. FACOAL180i, encoded by (S0001) or (Acsl3) or (Acsl5) or (Acsl3) or (Acsl1) or (S0001).
- ATP + CoA + vaccenic acid <-> AMP + Diphosphate + vaccenyl coenzyme A in the cytoplasm. Fatty-acid--CoA ligase, encoded by Acsl1.
- ATP + CoA + elaidic acid <-> AMP + trans-Octadec-2-enoyl-CoA + Diphosphate in the cytoplasm. Fatty-acid--CoA ligase, encoded by Acsl1.
- ATP + CoA + octadecenoate (n-C18:1) -> AMP + Octadecenoyl-CoA (n-C18:1CoA) + Diphosphate in the cytoplasm. FACOAL181i, encoded by (Acsl1) or (Acsl3) or (Acsl3).
- ATP + CoA + linoelaidic acid (all trans C18:2) <-> AMP + linoelaidyl coenzyme A + Diphosphate in the cytoplasm. Fatty-acid--CoA ligase, encoded by Acsl1.
- arachidonic acid + ATP + CoA <-> AMP + C20:4-CoA + Diphosphate in the cytoplasm. Fatty-acid--CoA ligase (EC 6.2.1.15), encoded by Acsl1.
- arachidonic acid + ATP + CoA -> AMP + C20:4-CoA + Diphosphate in the cytoplasm. FACOAL204i, encoded by (S0001) or (Acsl3) or (Acsl3) or (Acsl1) or (S0001) or (Acsl4) or (Acsl4).
- ATP + CoA + cervonic acid; C22:6 n-3 <-> AMP + cervonyl coenzyme A + Diphosphate in the cytoplasm. Fatty-acid--CoA ligase, encoded by Acsl1.
- ATP + CoA + cervonic acid; C22:6 n-3 -> AMP + cervonyl coenzyme A + Diphosphate in the cytoplasm. FACOAL226i, no gene assigned.
- 4 CoA + 3 FAD + 4 H2O + trans-Hexadec-2-enoyl-CoA + 4 NAD+ -> 4 Acetyl-CoA + 3 FADH2 + 4 H+ + 4 NADH + Octanoyl-CoA (n-C8:0CoA) in the mitochondrion. Beta oxidation  fatty acid, encoded by (Acadm) or (Acads).

Genes: Acsl3, S0001, Acsl5, Acsl1, Acsl4, Acadm, Acads